A KEGG organism pathway
Organism: Halomonas sp. FeN2 (Prokaryotes > Bacteria > other Gammaproteobacteria > Halomonas)
Genes are placed on KEGG's reference pathway by orthology. The organism may not use every step.
Only part of this genome's gene assignments is listed here.

Reaction sequence 1:
Step 1: Hydroxyproline <=> cis-4-Hydroxy-D-proline (R03296, EC 5.1.1.8). Catalysed by 4-hydroxyproline epimerase: KF947_05015.
Step 2: cis-4-Hydroxy-D-proline => 1-Pyrroline-4-hydroxy-2-carboxylate. cis-4-Hydroxy-D-proline + Acceptor <=> 1-Pyrroline-4-hydroxy-2-carboxylate + Reduced acceptor (R11428, EC 1.5.99.-). Catalysed by D-hydroxyproline dehydrogenase: KF947_05025.
Step 3: 1-Pyrroline-4-hydroxy-2-carboxylate => 2,5-Dioxopentanoate. 1-Pyrroline-4-hydroxy-2-carboxylate + H2O <=> 2,5-Dioxopentanoate + Ammonia (R02280, EC 3.5.4.22). Catalysed by 1-pyrroline-4-hydroxy-2-carboxylate deaminase: KF947_05020.
Step 4: 2,5-Dioxopentanoate => 2-Oxoglutarate. 2,5-Dioxopentanoate + NADP+ + H2O <=> 2-Oxoglutarate + NADPH + H+ (R00264, EC 1.2.1.26). Catalysed by 2,5-dioxopentanoate dehydrogenase: KF947_07460, KF947_09285, KF947_16635.

Further reactions:
- L-Arginine <=> D-Arginine (R00567, EC 5.1.1.10). Catalysed by amino-acid racemase: KF947_17485.
- L-Alanine <=> D-Alanine (R00401, EC 5.1.1.1). Catalysed by alanine racemase: alr (KF947_05475).
- D-Alanine => D-Alanyl-D-alanine. ATP + 2 D-Alanine <=> ADP + Orthophosphate + D-Alanyl-D-alanine (R01150, EC 6.3.2.4). Catalysed by D-alanine-D-alanine ligase: KF947_20110.
- L-Glutamine <=> D-Glutamine (R00579, EC 5.1.1.10). Catalysed by amino-acid racemase: KF947_17485.
- D-Glutamine => D-Glutamate. D-Glutamine + H2O <=> D-Glutamate + Ammonia (R01579, EC 3.5.1.2). Catalysed by glutaminase: KF947_02040.
- D-Glutamate => UDP-N-acetylmuramoyl-L-alanyl-D-glutamate. ATP + UDP-N-acetylmuramoyl-L-alanine + D-Glutamate <=> ADP + Orthophosphate + UDP-N-acetylmuramoyl-L-alanyl-D-glutamate (R02783, EC 6.3.2.9). Catalysed by UDP-N-acetylmuramoylalanine--D-glutamate ligase: KF947_20090.
- L-Glutamate <=> D-Glutamate (R00260, EC 5.1.1.3). Catalysed by glutamate racemase: KF947_18285.
- L-Serine <=> D-Serine (R00589, EC 5.1.1.10). Catalysed by amino-acid racemase: KF947_17485.
- L-Ornithine <=> D-Ornithine (R00672, EC 5.1.1.10). Catalysed by amino-acid racemase: KF947_17485.
- D-Phenylalanine => Phenylpyruvate. D-Phenylalanine + H2O + Quinone <=> Phenylpyruvate + Ammonia + Hydroquinone (R01374, EC 1.4.5.1). Catalysed by D-amino-acid dehydrogenase: KF947_08325.
- L-Cysteine <=> D-Cysteine (R00903, EC 5.1.1.10). Catalysed by amino-acid racemase: KF947_17485.
- LL-2,6-Diaminoheptanedioate <=> meso-2,6-Diaminoheptanedioate (R02735, EC 5.1.1.7). Catalysed by diaminopimelate epimerase: dapF (KF947_10480).
- meso-2,6-Diaminoheptanedioate => L-Lysine. meso-2,6-Diaminoheptanedioate <=> L-Lysine + CO2 (R00451, EC 4.1.1.20). Catalysed by diaminopimelate decarboxylase: lysA (KF947_10485).
- L-Lysine <=> D-Lysine (R00460, EC 5.1.1.10). Catalysed by amino-acid racemase: KF947_17485.

This pathway is D-Amino acid metabolism - Halomonas sp. FeN2.
KEGG pathway hafn00470
Class: Metabolism > Metabolism of other amino acids

Modules complete in this genome:
- Hydroxyproline degradation, trans-4-hydroxy-L-proline => 2-oxoglutarate (M00948)
